# Cardiolipin Biosynthesis CL(i-12:0/a-17:0/21:0/i-24:0) (SMP0367103)

Organism: Homo sapiens
Category: Metabolite Pathway / Metabolic

## Description
Cardiolipin (CL) is an important component of the inner mitochondrial membrane where it constitutes about 20% of the total lipid composition. It is essential for the optimal function of numerous enzymes that are involved in mitochondrial energy metabolism (Wikipedia). Cardiolipin biosynthesis occurs mainly in the mitochondria, but there also exists an alternative synthesis route for CDP-diacylglycerol that takes place in the endoplasmic reticulum. This second route may supplement this pathway. All membrane-localized enzymes are coloured dark green in the image. First, dihydroxyacetone phosphate (or glycerone phosphate) from glycolysis is used by the cytosolic enzyme glycerol-3-phosphate dehydrogenase [NAD(+)] to synthesize sn-glycerol 3-phosphate. Second, the mitochondrial outer membrane enzyme glycerol-3-phosphate acyltransferase esterifies an acyl-group to the sn-1 position of sn-glycerol 3-phosphate to form 1-acyl-sn-glycerol 3-phosphate (lysophosphatidic acid or LPA). Third, the enzyme 1-acyl-sn-glycerol-3-phosphate acyltransferase converts LPA into phosphatidic acid (PA or 1,2-diacyl-sn-glycerol 3-phosphate) by esterifying an acyl-group to the sn-2 position of the glycerol backbone. PA is then transferred to the inner mitochondrial membrane to continue cardiolipin synthesis. Fourth, magnesium-dependent phosphatidate cytidylyltransferase catalyzes the conversion of PA into CDP-diacylglycerol. Fifth, CDP-diacylglycerol--glycerol-3-phosphate 3-phosphatidyltransferase synthesizes phosphatidylglycerophosphate (PGP). Sixth, phosphatidylglycerophosphatase and protein-tyrosine phosphatase dephosphorylates PGP to form phosphatidylglycerol (PG). Last, cardiolipin synthase catalyzes the synthesis of cardiolipin by transferring a phosphatidyl group from a second CDP-diacylglycerol to PG. It requires a divalent metal cation cofactor.

## Reactions among these elements
1. Dihydroxyacetone phosphate + NADH => Glycerol 3-phosphate + NAD; catalysed by Glycerol-3-phosphate dehydrogenase [NAD(+)], cytoplasmic (GPD1)
2. Isododecanoyl-CoA + Glycerol 3-phosphate => Coenzyme A + LysoPA(i-12:0/0:0); catalysed by Glycerol-3-phosphate acyltransferase (GPAM)
3. LysoPA(i-12:0/0:0) + Anteisoheptadecanoyl-CoA => PA(i-12:0/a-17:0) + Coenzyme A; catalysed by 1-Acyl-sn-glycerol-3-phosphate acyltransferase epsilon (AGPAT5)
4. Cytidine triphosphate + PA(i-12:0/a-17:0) => Pyrophosphate + CDP-DG(i-12:0/a-17:0); catalysed by Phosphatidate cytidylyltransferase 2 (CDS2)
5. CDP-DG(i-12:0/a-17:0) + Glycerol 3-phosphate => PGP(i-12:0/a-17:0) + Cytidine monophosphate; catalysed by CDP-diacylglycerol--glycerol-3-phosphate 3-phosphatidyltransferase, mitochondrial (PGS1)

## Proteins
Glycerol-3-phosphate dehydrogenase [NAD(+)], cytoplasmic (GPD1, P21695); 1-Acyl-sn-glycerol-3-phosphate acyltransferase epsilon (AGPAT5, Q9NUQ2); Phosphatidate cytidylyltransferase 2 (CDS2, O95674); CDP-diacylglycerol--glycerol-3-phosphate 3-phosphatidyltransferase, mitochondrial (PGS1, Q32NB8); Phosphatidylglycerophosphatase and protein-tyrosine phosphatase 1 (PTPMT1, Q8WUK0); Cardiolipin synthase (CRLS1, Q9UJA2); Glycerol-3-phosphate acyltransferase

## Genes in the diagram
GPAM

## Metabolites
Anteisoheptadecanoyl-CoA; CDP-DG(i-12:0/a-17:0); Coenzyme A; Cytidine monophosphate; Cytidine triphosphate; Dihydroxyacetone phosphate; Glycerol 3-phosphate; Hydrogen Ion; Isododecanoyl-CoA; LysoPA(i-12:0/0:0); NAD; NADH; PA(i-12:0/a-17:0); PG(16:0/16:0); PGP(i-12:0/a-17:0); Phosphate; Pyrophosphate; Water

## References
PMID 16678169, PMID 21173190, PMID 22409430, PMID 18238778, PMID 24549054, PMID 7772607, PMID 14702039, PMID 17974005